filtered-Reactions.tbl (DriesClose/Validation-PaRMMoSaHN): ARGDEGRAD-PWY2
Organism: an organism or community that the file does not name
3 reactions and 1 gene.

- CO2 + NH3 + ATP ⇌ 2 H+ + ADP + Carbamoylphosphate in the cytosol. ATP:carbamate phosphotransferase (EC 2.7.2.2), encoded by HFBJIN_10250.
- ATP + Carbamate ⇌ ADP + Carbamoylphosphate in the cytosol. ATP:carbamate phosphotransferase (EC 2.7.2.2), encoded by HFBJIN_10250.
- Carbamoylphosphate + Ornithine → Phosphate + H+ + Citrulline in the cytosol. Carbamoyl-phosphate:L-ornithine carbamoyltransferase (EC 2.1.3.3), no gene assigned.